One subsystem of AGORA2 Escherichia coli O104 H4 str Ec11 4984, a genome-scale metabolic model of Escherichia coli O104 H4 str Ec11 4984, version 2.01: 6 reactions and 8 genes.

1. Carnityl-CoA dehydratse, EC 4.2.1.149
   L-Carnitinyl-CoA <-> crotonobetainyl-CoA + Water  (cytosol)
   Genes: BAE68_RS18595 or WP_000004397.1

2. 2,3-dihydroxybenzoate adenylate synthase, EC 2.7.7.58
   2,3-Dihydroxybenzoate + ATP + proton -> (2,3-Dihydroxybenzoyl)adenylate + Diphosphate  (cytosol)
   Genes: BAE68_RS21405

3. Protein arginine iminohydrolase
   L-Arginyl-Protein + Water + proton <-> Ammonium + Protein L-citrulline  (cytosol)
   Genes: BAE68_RS21050

4. NADPH protein-disulfide oxidoreductase
   Nicotinamide adenine dinucleotide phosphate + Protein dithiol <-> proton + Nicotinamide adenine dinucleotide phosphate - reduced + Protein disulfide  (cytosol)
   Genes: BAE68_RS16900

5. triphosphoribosyl-dephospho-CoA synthase
   ATP + Dephospho-CoA + proton <-> Adenine + 2-(5-triphosphoribosyl)-3-dephospho-CoA  (cytosol)
   Genes: WP_001386982.1 or BAE68_RS07335

6. Peptide-methionine thioredoxin-disulfide S-oxidoreductase
   Water + Peptide-L-methionine + Oxidized thioredoxin <-> Peptide-L-methionine (R)-S-oxide + Reduced thioredoxin  (cytosol)
   Genes: BAE68_RS03020

Genes: BAE68_RS18595, WP_000004397.1, BAE68_RS21405, BAE68_RS21050, BAE68_RS16900, WP_001386982.1, BAE68_RS07335, BAE68_RS03020

Subsystem: Others